One subsystem of ecHuman-GEM-basic (HanhanXioyoge/ECOMAP), a genome-scale metabolic model of Homo sapiens: 5700 reactions and 648 genes (part 1 of 25).
The model file names no subsystems; reactions are grouped by the subsystem or pathway that their identifiers have in BiGG, VMH, KEGG or MetaCyc, so a group may be only a fragment of its pathway.

1. MAR00004
   1-acylglycerol-chylomicron pool [extracellular] -> 1-acylglycerol-chylomicron pool [cytosol]

2. MAR00009
   1-acylglycerol-VLDL pool [extracellular] -> 1-acylglycerol-VLDL pool [cytosol]

3. MAR00019
   cholesterol-ester pool [extracellular] -> cholesterol-ester pool [lysosome]
   Genes: SCARB1

4. MAR03597
   cholesterol-ester pool [lysosome] -> cholesterol-ester pool [endoplasmic reticulum]

5. MAR00020
   cholesterol-ester pool [cytosol] <-> cholesterol-ester pool [endoplasmic reticulum]

6. 10-Formyltetrahydrofolate Mitochondrial Transport via Diffusion
   10-formyl-THF [cytosol] <-> 10-formyl-THF [mitochondria]

7. 5-Hydroxy-L-Tryptophan Secretion via Secretory Vesicle (ATP Driven), EC 1.13.11.52
   5-hydroxy-L-tryptophan [cytosol] + ATP [cytosol] + H2O [cytosol] -> 5-hydroxy-L-tryptophan [extracellular] + ADP [cytosol] + H+ [cytosol] + Pi [cytosol]
   Genes: SLC18A1 or SLC18A2

8. Cholesterol Precursor Intracellular Transport
   provitamin D3 [endoplasmic reticulum] <-> provitamin D3 [cytosol]

9. Transport of Cholesta-5, 7-Dien-3Beta-Ol, Active Transport, EC 3.1.1.4
   ATP [cytosol] + H2O [cytosol] + provitamin D3 [cytosol] -> ADP [cytosol] + H+ [cytosol] + Pi [cytosol] + provitamin D3 [extracellular]

10. Transport of Cholesta-5, 7-Dien-3Beta-Ol, Diffusion, EC 3.1.1.4
   provitamin D3 [cytosol] <-> provitamin D3 [extracellular]

11. Acetyl Coenzyme A Transport
   acetyl-CoA [cytosol] <-> acetyl-CoA [endoplasmic reticulum]
   Genes: SLC33A1

12. Fatty Acid Intracellular Transport
   (7Z,10Z,13Z,16Z)-docosatetraenoyl-CoA [cytosol] <-> (7Z,10Z,13Z,16Z)-docosatetraenoyl-CoA [peroxisome]

13. Adrenaline Secretion via Secretory Vesicle (ATP Driven)
   adrenaline [cytosol] + ATP [cytosol] + H2O [cytosol] -> ADP [cytosol] + adrenaline [extracellular] + H+ [cytosol] + Pi [cytosol]
   Genes: SLC18A1 or SLC18A2

14. MAR09192
   adrenaline [cytosol] <-> adrenaline [extracellular]
   Genes: SLC22A2 or SLC29A4 or SLC22A1

15. V-Type ATPase, H+ Transporting, Lysosomal, EC 3.6.3.14
   ATP [cytosol] + H2O [cytosol] -> ADP [cytosol] + H+ [lysosome] + Pi [cytosol]
   Genes: ((ATP6V0A4 and ATP6V0E1 and ATP6V0B and ATP6V0D2 and ATP6V0C) or (ATP6V0E1 and ATP6V0B and ATP6V0D2 and ATP6V0A2 and ATP6V0C) or (ATP6V0A4 and ATP6V0E1 and ATP6V0B and ATP6V0D1 and ATP6V0C) or (ATP6V0A1 and ATP6V0E1 and ATP6V0B and ATP6V0D2 and ATP6V0C) or (ATP6V0A1 and ATP6V0E1 and ATP6V0B and ATP6V0D1 and ATP6V0C) or (TCIRG1 and ATP6V0E1 and ATP6V0B and ATP6V0D1 and ATP6V0C) or (ATP6V0E1 and ATP6V0B and ATP6V0D1 and ATP6V0A2 and ATP6V0C) or (TCIRG1 and ATP6V0E1 and ATP6V0B and ATP6V0D2 and ATP6V0C)) and ((ATP6V1H and ATP6V1D and ATP6V1A and ATP6V1F and ATP6V1G1 and ATP6V1C2 and ATP6V1B2 and ATP6V1E2) or (ATP6V1H and ATP6V1D and ATP6V1A and ATP6V1F and ATP6V1E1 and ATP6V1G1 and ATP6V1B2 and ATP6V1C1) or (ATP6V1H and ATP6V1D and ATP6V1A and ATP6V1B1 and ATP6V1F and ATP6V1E1 and ATP6V1G1 and ATP6V1C1) or (ATP6V1H and ATP6V1D and ATP6V1A and ATP6V1F and ATP6V1B2 and ATP6V1C1 and ATP6V1G2 and ATP6V1E2) or (ATP6V1H and ATP6V1D and ATP6V1A and ATP6V1F and ATP6V1C2 and ATP6V1B2 and ATP6V1G2 and ATP6V1E2) or (ATP6V1H and ATP6V1D and ATP6V1A and ATP6V1F and ATP6V1E1 and ATP6V1B2 and ATP6V1C1 and ATP6V1G2) or (ATP6V1H and ATP6V1D and ATP6V1A and ATP6V1B1 and ATP6V1F and ATP6V1E1 and ATP6V1G3 and ATP6V1C1) or (ATP6V1H and ATP6V1D and ATP6V1A and ATP6V1F and ATP6V1C2 and ATP6V1B2 and ATP6V1G3 and ATP6V1E2) or (ATP6V1H and ATP6V1D and ATP6V1A and ATP6V1B1 and ATP6V1F and ATP6V1E1 and ATP6V1C2 and ATP6V1G2) or (ATP6V1H and ATP6V1D and ATP6V1A and ATP6V1B1 and ATP6V1F and ATP6V1C2 and ATP6V1G2 and ATP6V1E2) or (ATP6V1H and ATP6V1D and ATP6V1A and ATP6V1B1 and ATP6V1F and ATP6V1E1 and ATP6V1C1 and ATP6V1G2) or (ATP6V1H and ATP6V1D and ATP6V1A and ATP6V1F and ATP6V1B2 and ATP6V1G3 and ATP6V1C1 and ATP6V1E2) or (ATP6V1H and ATP6V1D and ATP6V1A and ATP6V1F and ATP6V1E1 and ATP6V1B2 and ATP6V1G3 and ATP6V1C1) or (ATP6V1H and ATP6V1D and ATP6V1A and ATP6V1B1 and ATP6V1F and ATP6V1C1 and ATP6V1G2 and ATP6V1E2) or (ATP6V1H and ATP6V1D and ATP6V1A and ATP6V1B1 and ATP6V1F and ATP6V1G3 and ATP6V1C1 and ATP6V1E2) or (ATP6V1H and ATP6V1D and ATP6V1A and ATP6V1F and ATP6V1E1 and ATP6V1C2 and ATP6V1B2 and ATP6V1G3) or (ATP6V1H and ATP6V1D and ATP6V1A and ATP6V1F and ATP6V1E1 and ATP6V1C2 and ATP6V1B2 and ATP6V1G2) or (ATP6V1H and ATP6V1D and ATP6V1A and ATP6V1B1 and ATP6V1F and ATP6V1E1 and ATP6V1C2 and ATP6V1G3) or (ATP6V1H and ATP6V1D and ATP6V1A and ATP6V1B1 and ATP6V1F and ATP6V1C2 and ATP6V1G3 and ATP6V1E2) or (ATP6V1H and ATP6V1D and ATP6V1A and ATP6V1B1 and ATP6V1F and ATP6V1G1 and ATP6V1C2 and ATP6V1E2) or (ATP6V1H and ATP6V1D and ATP6V1A and ATP6V1B1 and ATP6V1F and ATP6V1E1 and ATP6V1G1 and ATP6V1C2) or (ATP6V1H and ATP6V1D and ATP6V1A and ATP6V1F and ATP6V1E1 and ATP6V1G1 and ATP6V1C2 and ATP6V1B2) or (ATP6V1H and ATP6V1D and ATP6V1A and ATP6V1F and ATP6V1G1 and ATP6V1B2 and ATP6V1C1 and ATP6V1E2) or (ATP6V1H and ATP6V1D and ATP6V1A and ATP6V1B1 and ATP6V1F and ATP6V1G1 and ATP6V1C1 and ATP6V1E2))

16. Benzoate Transport (Diffusion), EC 3.5.1.6
   benzoate [extracellular] <-> benzoate [cytosol]

17. Benzene Transporter, Endoplasmic Reticulum
   benzoate [cytosol] <-> benzoate [endoplasmic reticulum]

18. Intracellular Transport of Benzoate
   benzoate [cytosol] <-> benzoate [mitochondria]

19. Intracellular Transport, EC 1.1.1.197
   CDP-diacylglycerol-LD-PI pool [cytosol] <-> CDP-diacylglycerol-LD-PI pool [mitochondria]

20. Fatty Acid Intracellular Transport
   (7Z,10Z,13Z,16Z,19Z)-docosapentaenoyl-CoA [cytosol] <-> (7Z,10Z,13Z,16Z,19Z)-docosapentaenoyl-CoA [peroxisome]

21. Crmp Hs Transport, EC 2.7.7.15
   ceramide-1P pool [cytosol] <-> ceramide-1P pool [extracellular]

22. Carnitine Transport Peroxisome to Mitochondria
   4,8-dimethylnonanoylcarnitine [peroxisome] <-> 4,8-dimethylnonanoylcarnitine [mitochondria]

23. 4, 8 Dimethylnonanoyl Carnitine Transport, Mitochondrial, EC 2.3.1.21
   4,8-dimethylnonanoylcarnitine [cytosol] <-> 4,8-dimethylnonanoylcarnitine [mitochondria]

24. (reversible)
   4,8-dimethylnonanoylcarnitine [mitochondria] + L-carnitine [cytosol] -> 4,8-dimethylnonanoylcarnitine [cytosol] + L-carnitine [mitochondria]

25. MAR03520
   4,8-dimethylnonanoylcarnitine [cytosol] + L-carnitine [mitochondria] -> 4,8-dimethylnonanoylcarnitine [mitochondria] + L-carnitine [cytosol]

26. L-Carnitine Outward Transport (H+ Antiport)
   H+ [extracellular] + L-carnitine [cytosol] -> H+ [cytosol] + L-carnitine [extracellular]
   Genes: SLC22A4

27. MAR08676
   L-carnitine [cytosol] <-> L-carnitine [extracellular]
   Genes: SLC22A4 or SLC22A5

28. MAR08677
   L-carnitine [extracellular] + Na+ [extracellular] -> L-carnitine [cytosol] + Na+ [cytosol]
   Genes: SLC22A16 or SLC22A15 or SLC22A5

29. MAR00158
   butyryl-CoA [mitochondria] + L-carnitine [cytosol] -> butyryl-CoA [cytosol] + L-carnitine [mitochondria]
   Genes: ELOVL5 or AGPAT4 or PNPLA3 or TAFAZZIN or LPCAT3 or LPGAT1 or MBOAT7 or ESCO1 or MBOAT2 or EGFR or OXSM or AGPAT3 or SLC33A1 or ELOVL6 or ESCO2 or LPCAT4 or HYAL3 or ELOVL2

30. MAR00157
   butyryl-CoA [cytosol] -> butyryl-CoA [mitochondria]

31. (reversible)
   butyryl-CoA [cytosol] + L-carnitine [mitochondria] -> butyryl-CoA [mitochondria] + L-carnitine [cytosol]
   Genes: ELOVL5 or AGPAT4 or PNPLA3 or TAFAZZIN or LPCAT3 or LPGAT1 or MBOAT7 or ESCO1 or MBOAT2 or EGFR or OXSM or AGPAT3 or SLC33A1 or ELOVL6 or ESCO2 or LPCAT4 or HYAL3 or ELOVL2

32. MAR00160
   L-carnitine [cytosol] + O-butanoylcarnitine [mitochondria] -> L-carnitine [mitochondria] + O-butanoylcarnitine [cytosol]
   Genes: SLC25A20

33. (reversible)
   L-carnitine [mitochondria] + O-butanoylcarnitine [cytosol] -> L-carnitine [cytosol] + O-butanoylcarnitine [mitochondria]
   Genes: SLC25A20

34. (reversible)
   L-carnitine [cytosol] + L-octanoylcarnitine [mitochondria] -> L-carnitine [mitochondria] + L-octanoylcarnitine [cytosol]
   Genes: SLC25A20

35. MAR00162
   L-carnitine [mitochondria] + L-octanoylcarnitine [cytosol] -> L-carnitine [cytosol] + L-octanoylcarnitine [mitochondria]
   Genes: SLC25A20

36. Facilitated Diffusion
   L-carnitine [cytosol] + L-palmitoylcarnitine [peroxisome] -> L-carnitine [peroxisome] + L-palmitoylcarnitine [cytosol]

37. Facilitated Diffusion (reversible)
   L-carnitine [peroxisome] + L-palmitoylcarnitine [cytosol] -> L-carnitine [cytosol] + L-palmitoylcarnitine [peroxisome]

38. Facilitated Diffusion
   L-carnitine [cytosol] + linoleic-carnitine [peroxisome] -> L-carnitine [peroxisome] + linoleic-carnitine [cytosol]

39. MAR03026
   L-carnitine [cytosol] <-> L-carnitine [peroxisome]
   Genes: SLC22A5

40. (reversible)
   L-carnitine [peroxisome] + malonyl-carnitin [cytosol] -> L-carnitine [cytosol] + malonyl-carnitin [peroxisome]

41. Facilitated Diffusion
   arachidonyl-carnitine [peroxisome] + L-carnitine [cytosol] -> arachidonyl-carnitine [cytosol] + L-carnitine [peroxisome]

42. Arachidonic Acid Transport into the Mitochondria
   arachidonyl-carnitine [cytosol] <-> arachidonyl-carnitine [mitochondria]
   Genes: SLC25A20

43. MAR02757
   arachidonyl-carnitine [mitochondria] + L-carnitine [cytosol] -> arachidonyl-carnitine [cytosol] + L-carnitine [mitochondria]
   Genes: SLC22A9 or SLC22A1 or SLC25A20 or SLC25A29 or SLC22A4

44. (reversible)
   arachidonyl-carnitine [cytosol] + L-carnitine [mitochondria] -> arachidonyl-carnitine [mitochondria] + L-carnitine [cytosol]
   Genes: SLC22A9 or SLC22A1 or SLC25A20 or SLC25A29 or SLC22A4

45. Active Transport (reversible)
   L-carnitine [cytosol] + propanoyl-CoA [mitochondria] -> L-carnitine [mitochondria] + propanoyl-CoA [cytosol]

46. Active Transport
   L-carnitine [mitochondria] + propanoyl-CoA [cytosol] -> L-carnitine [cytosol] + propanoyl-CoA [mitochondria]

47. Utilized Transport (reversible)
   arachidonate [endoplasmic reticulum] + L-carnitine [cytosol] -> arachidonate [cytosol] + L-carnitine [endoplasmic reticulum]

48. Intracellular Transport
   arachidonate [cytosol] <-> arachidonate [endoplasmic reticulum]

49. MAR00411
   arachidonate [cytosol] + ATP [cytosol] + H2O [cytosol] -> ADP [cytosol] + arachidonate [extracellular] + H+ [cytosol] + Pi [cytosol]
   Genes: ABCA1

50. MAR00408
   arachidonate [extracellular] -> arachidonate [cytosol]
   Genes: SLC27A6 or FABP3 or SLC27A1 or CD36 or SLC27A3 or FABP2 or FABP1 or FABP7 or FABP5 or SLC27A4 or FABP6 or FABP4 or FABP12 or FABP9

51. MAR00984
   arachidonate [cytosol] <-> arachidonate [nucleus]

52. ATP-Binding Cassette (ABC) Tcdb:3.A.1.203.3
   arachidonate [cytosol] + ATP [cytosol] + H2O [cytosol] -> ADP [cytosol] + arachidonate [peroxisome] + H+ [cytosol] + Pi [cytosol]
   Genes: ABCD1

53. Utilized Transport
   arachidonate [cytosol] + L-carnitine [endoplasmic reticulum] -> arachidonate [endoplasmic reticulum] + L-carnitine [cytosol]

54. Utilized Transport (reversible)
   L-carnitine [cytosol] + palmitate [endoplasmic reticulum] -> L-carnitine [endoplasmic reticulum] + palmitate [cytosol]

55. Utilized Transport
   L-carnitine [endoplasmic reticulum] + palmitate [cytosol] -> L-carnitine [cytosol] + palmitate [endoplasmic reticulum]

56. Utilized Transport (reversible)
   L-carnitine [cytosol] + oleate [endoplasmic reticulum] -> L-carnitine [endoplasmic reticulum] + oleate [cytosol]

57. Utilized Transport
   L-carnitine [endoplasmic reticulum] + oleate [cytosol] -> L-carnitine [cytosol] + oleate [endoplasmic reticulum]

58. Utilized Transport (reversible)
   L-carnitine [cytosol] + stearidonic acid [endoplasmic reticulum] -> L-carnitine [endoplasmic reticulum] + stearidonic acid [cytosol]

59. Utilized Transport
   L-carnitine [endoplasmic reticulum] + stearidonic acid [cytosol] -> L-carnitine [cytosol] + stearidonic acid [endoplasmic reticulum]

60. Utilized Transport (reversible)
   L-carnitine [cytosol] + linoleate [endoplasmic reticulum] -> L-carnitine [endoplasmic reticulum] + linoleate [cytosol]

61. Utilized Transport
   L-carnitine [endoplasmic reticulum] + linoleate [cytosol] -> L-carnitine [cytosol] + linoleate [endoplasmic reticulum]

62. Utilized Transport
   gamma-linolenate [endoplasmic reticulum] + L-carnitine [cytosol] -> gamma-linolenate [cytosol] + L-carnitine [endoplasmic reticulum]

63. MAR00403
   ATP [cytosol] + gamma-linolenate [cytosol] + H2O [cytosol] -> ADP [cytosol] + gamma-linolenate [extracellular] + H+ [cytosol] + Pi [cytosol]
   Genes: ABCA1

64. MAR00400
   gamma-linolenate [extracellular] -> gamma-linolenate [cytosol]
   Genes: SLC27A6 or FABP3 or SLC27A1 or CD36 or SLC27A3 or FABP2 or FABP1 or FABP7 or FABP5 or SLC27A4 or FABP6 or FABP4 or FABP12 or FABP9

65. Utilized Transport
   L-carnitine [endoplasmic reticulum] + palmitolate [cytosol] -> L-carnitine [cytosol] + palmitolate [endoplasmic reticulum]

66. Utilized Transport
   L-carnitine [cytosol] + linolenate [endoplasmic reticulum] -> L-carnitine [endoplasmic reticulum] + linolenate [cytosol]

67. MAR02777
   L-carnitine [cytosol] <-> L-carnitine [endoplasmic reticulum]
   Genes: SLC22A5

68. (reversible)
   L-carnitine [endoplasmic reticulum] + O-acetylcarnitine [cytosol] -> L-carnitine [cytosol] + O-acetylcarnitine [endoplasmic reticulum]
   Genes: SLC22A5

69. Utilized Transport (reversible)
   L-carnitine [cytosol] + palmitolate [endoplasmic reticulum] -> L-carnitine [endoplasmic reticulum] + palmitolate [cytosol]

70. (reversible)
   L-carnitine [endoplasmic reticulum] + malonyl-carnitin [cytosol] -> L-carnitine [cytosol] + malonyl-carnitin [endoplasmic reticulum]
   Genes: SLC25A20 or SLC25A29

71. Utilized Transport
   dihomo-gamma-linolenate [endoplasmic reticulum] + L-carnitine [cytosol] -> dihomo-gamma-linolenate [cytosol] + L-carnitine [endoplasmic reticulum]

72. MAR00407
   ATP [cytosol] + dihomo-gamma-linolenate [cytosol] + H2O [cytosol] -> ADP [cytosol] + dihomo-gamma-linolenate [extracellular] + H+ [cytosol] + Pi [cytosol]
   Genes: ABCA1

73. MAR00404
   dihomo-gamma-linolenate [extracellular] -> dihomo-gamma-linolenate [cytosol]
   Genes: SLC27A6 or FABP3 or SLC27A1 or CD36 or SLC27A3 or FABP2 or FABP1 or FABP7 or FABP5 or SLC27A4 or FABP6 or FABP4 or FABP12 or FABP9

74. (reversible)
   dodecanoylcarnitine [cytosol] + L-carnitine [endoplasmic reticulum] -> dodecanoylcarnitine [endoplasmic reticulum] + L-carnitine [cytosol]
   Genes: SLC22A5

75. MAR02787
   dodecanoylcarnitine [endoplasmic reticulum] + L-carnitine [cytosol] -> dodecanoylcarnitine [cytosol] + L-carnitine [endoplasmic reticulum]
   Genes: SLC22A5

76. (reversible)
   dodecanoylcarnitine [cytosol] + L-carnitine [mitochondria] -> dodecanoylcarnitine [mitochondria] + L-carnitine [cytosol]
   Genes: SLC22A9 or SLC22A1 or SLC25A20 or SLC25A29 or SLC22A4

77. MAR02603
   dodecanoylcarnitine [mitochondria] + L-carnitine [cytosol] -> dodecanoylcarnitine [cytosol] + L-carnitine [mitochondria]
   Genes: SLC22A9 or SLC22A1 or SLC25A20 or SLC25A29 or SLC22A4

78. MAR02592
   L-carnitine [mitochondria] + O-acetylcarnitine [cytosol] -> L-carnitine [cytosol] + O-acetylcarnitine [mitochondria]
   Genes: SLC25A20 or SLC25A29

79. MAR02590
   L-carnitine [cytosol] -> L-carnitine [mitochondria]
   Genes: SLC25A20

80. (reversible)
   L-carnitine [mitochondria] + O-propanoylcarnitine [cytosol] -> L-carnitine [cytosol] + O-propanoylcarnitine [mitochondria]
   Genes: SLC25A20 or SLC25A29

81. MAR02596
   L-carnitine [cytosol] + O-propanoylcarnitine [mitochondria] -> L-carnitine [mitochondria] + O-propanoylcarnitine [cytosol]
   Genes: SLC25A20 or SLC25A29

82. MAR02600
   L-carnitine [mitochondria] + malonyl-carnitin [cytosol] -> L-carnitine [cytosol] + malonyl-carnitin [mitochondria]
   Genes: SLC22A9 or SLC22A1 or SLC25A20 or SLC25A29 or SLC22A4

83. MAR02606
   L-carnitine [cytosol] + tridecanoylcarnitine [mitochondria] -> L-carnitine [mitochondria] + tridecanoylcarnitine [cytosol]
   Genes: SLC22A9 or SLC22A1 or SLC25A20 or SLC25A29 or SLC22A4

84. (reversible)
   L-carnitine [mitochondria] + tridecanoylcarnitine [cytosol] -> L-carnitine [cytosol] + tridecanoylcarnitine [mitochondria]
   Genes: SLC22A9 or SLC22A1 or SLC25A20 or SLC25A29 or SLC22A4

85. MAR02609
   L-carnitine [cytosol] + tetradecanoylcarnitine [mitochondria] -> L-carnitine [mitochondria] + tetradecanoylcarnitine [cytosol]
   Genes: SLC22A9 or SLC22A1 or SLC25A20 or SLC25A29 or SLC22A4

86. (reversible)
   L-carnitine [mitochondria] + tetradecanoylcarnitine [cytosol] -> L-carnitine [cytosol] + tetradecanoylcarnitine [mitochondria]
   Genes: SLC22A9 or SLC22A1 or SLC25A20 or SLC25A29 or SLC22A4

87. MAR02612
   L-carnitine [cytosol] + tetradecenoylcarnitine(5) [mitochondria] -> L-carnitine [mitochondria] + tetradecenoylcarnitine(5) [cytosol]
   Genes: SLC22A9 or SLC22A1 or SLC25A20 or SLC25A29 or SLC22A4

88. (reversible)
   L-carnitine [mitochondria] + tetradecenoylcarnitine(5) [cytosol] -> L-carnitine [cytosol] + tetradecenoylcarnitine(5) [mitochondria]
   Genes: SLC22A9 or SLC22A1 or SLC25A20 or SLC25A29 or SLC22A4

89. MAR02616
   L-carnitine [cytosol] + tetradecenoylcarnitine(7) [mitochondria] -> L-carnitine [mitochondria] + tetradecenoylcarnitine(7) [cytosol]
   Genes: SLC22A9 or SLC22A1 or SLC25A20 or SLC25A29 or SLC22A4

90. (reversible)
   L-carnitine [mitochondria] + tetradecenoylcarnitine(7) [cytosol] -> L-carnitine [cytosol] + tetradecenoylcarnitine(7) [mitochondria]
   Genes: SLC22A9 or SLC22A1 or SLC25A20 or SLC25A29 or SLC22A4

91. MAR02621
   L-carnitine [cytosol] + tetradecenoylcarnitine(9) [mitochondria] -> L-carnitine [mitochondria] + tetradecenoylcarnitine(9) [cytosol]
   Genes: SLC22A9 or SLC22A1 or SLC25A20 or SLC25A29 or SLC22A4

92. (reversible)
   L-carnitine [mitochondria] + tetradecenoylcarnitine(9) [cytosol] -> L-carnitine [cytosol] + tetradecenoylcarnitine(9) [mitochondria]
   Genes: SLC22A9 or SLC22A1 or SLC25A20 or SLC25A29 or SLC22A4

93. MAR02624
   L-carnitine [cytosol] + pentadecanoylcarnitine [mitochondria] -> L-carnitine [mitochondria] + pentadecanoylcarnitine [cytosol]
   Genes: SLC22A9 or SLC22A1 or SLC25A20 or SLC25A29 or SLC22A4

94. (reversible)
   L-carnitine [mitochondria] + pentadecanoylcarnitine [cytosol] -> L-carnitine [cytosol] + pentadecanoylcarnitine [mitochondria]
   Genes: SLC22A9 or SLC22A1 or SLC25A20 or SLC25A29 or SLC22A4

95. MAR02629
   L-carnitine [cytosol] + L-palmitoylcarnitine [mitochondria] -> L-carnitine [mitochondria] + L-palmitoylcarnitine [cytosol]
   Genes: SLC22A9 or SLC22A1 or SLC25A20 or SLC25A29 or SLC22A4

96. (reversible)
   L-carnitine [mitochondria] + L-palmitoylcarnitine [cytosol] -> L-carnitine [cytosol] + L-palmitoylcarnitine [mitochondria]
   Genes: SLC22A9 or SLC22A1 or SLC25A20 or SLC25A29 or SLC22A4

97. MAR02634
   hexadecenoylcarnitine(9) [mitochondria] + L-carnitine [cytosol] -> hexadecenoylcarnitine(9) [cytosol] + L-carnitine [mitochondria]
   Genes: SLC22A9 or SLC22A1 or SLC25A20 or SLC25A29 or SLC22A4

98. C161 Transport into the Mitochondria, EC 2.3.1.21
   hexadecenoylcarnitine(9) [cytosol] <-> hexadecenoylcarnitine(9) [mitochondria]
   Genes: SLC25A20

99. (reversible)
   hexadecenoylcarnitine(9) [cytosol] + L-carnitine [mitochondria] -> hexadecenoylcarnitine(9) [mitochondria] + L-carnitine [cytosol]
   Genes: SLC22A9 or SLC22A1 or SLC25A20 or SLC25A29 or SLC22A4

100. MAR02638
   L-carnitine [cytosol] + palmitoleoyl-carnitine [mitochondria] -> L-carnitine [mitochondria] + palmitoleoyl-carnitine [cytosol]
   Genes: SLC22A9 or SLC22A1 or SLC25A20 or SLC25A29 or SLC22A4

101. (reversible)
   L-carnitine [mitochondria] + palmitoleoyl-carnitine [cytosol] -> L-carnitine [cytosol] + palmitoleoyl-carnitine [mitochondria]
   Genes: SLC22A9 or SLC22A1 or SLC25A20 or SLC25A29 or SLC22A4

102. MAR02644
   heptadecanoylcarnitine [mitochondria] + L-carnitine [cytosol] -> heptadecanoylcarnitine [cytosol] + L-carnitine [mitochondria]
   Genes: SLC22A9 or SLC22A1 or SLC25A20 or SLC25A29 or SLC22A4

103. Heptadecanoate Transport into the Mitochondria, EC 1.1.1.88
   heptadecanoylcarnitine [cytosol] <-> heptadecanoylcarnitine [mitochondria]
   Genes: SLC25A20

104. (reversible)
   heptadecanoylcarnitine [cytosol] + L-carnitine [mitochondria] -> heptadecanoylcarnitine [mitochondria] + L-carnitine [cytosol]
   Genes: SLC22A9 or SLC22A1 or SLC25A20 or SLC25A29 or SLC22A4

105. MAR02649
   heptadecenoylcarnitine(7) [mitochondria] + L-carnitine [cytosol] -> heptadecenoylcarnitine(7) [cytosol] + L-carnitine [mitochondria]
   Genes: SLC22A9 or SLC22A1 or SLC25A20 or SLC25A29 or SLC22A4

106. (reversible)
   heptadecenoylcarnitine(7) [cytosol] + L-carnitine [mitochondria] -> heptadecenoylcarnitine(7) [mitochondria] + L-carnitine [cytosol]
   Genes: SLC22A9 or SLC22A1 or SLC25A20 or SLC25A29 or SLC22A4

107. MAR02652
   heptadecenoylcarnitine(8) [mitochondria] + L-carnitine [cytosol] -> heptadecenoylcarnitine(8) [cytosol] + L-carnitine [mitochondria]
   Genes: SLC22A9 or SLC22A1 or SLC25A20 or SLC25A29 or SLC22A4

108. (reversible)
   heptadecenoylcarnitine(8) [cytosol] + L-carnitine [mitochondria] -> heptadecenoylcarnitine(8) [mitochondria] + L-carnitine [cytosol]
   Genes: SLC22A9 or SLC22A1 or SLC25A20 or SLC25A29 or SLC22A4

109. MAR02655
   L-carnitine [cytosol] + stearoylcarnitine [mitochondria] -> L-carnitine [mitochondria] + stearoylcarnitine [cytosol]
   Genes: SLC22A9 or SLC22A1 or SLC25A20 or SLC25A29 or SLC22A4

110. (reversible)
   L-carnitine [mitochondria] + stearoylcarnitine [cytosol] -> L-carnitine [cytosol] + stearoylcarnitine [mitochondria]
   Genes: SLC22A9 or SLC22A1 or SLC25A20 or SLC25A29 or SLC22A4

111. MAR02658
   L-carnitine [cytosol] + octadecenoylcarnitine(5) [mitochondria] -> L-carnitine [mitochondria] + octadecenoylcarnitine(5) [cytosol]
   Genes: SLC22A9 or SLC22A1 or SLC25A20 or SLC25A29 or SLC22A4

112. (reversible)
   L-carnitine [mitochondria] + octadecenoylcarnitine(5) [cytosol] -> L-carnitine [cytosol] + octadecenoylcarnitine(5) [mitochondria]
   Genes: SLC22A9 or SLC22A1 or SLC25A20 or SLC25A29 or SLC22A4

113. MAR02661
   L-carnitine [cytosol] + octadecenoylcarnitine(7) [mitochondria] -> L-carnitine [mitochondria] + octadecenoylcarnitine(7) [cytosol]
   Genes: SLC22A9 or SLC22A1 or SLC25A20 or SLC25A29 or SLC22A4

114. (reversible)
   L-carnitine [mitochondria] + octadecenoylcarnitine(7) [cytosol] -> L-carnitine [cytosol] + octadecenoylcarnitine(7) [mitochondria]
   Genes: SLC22A9 or SLC22A1 or SLC25A20 or SLC25A29 or SLC22A4

115. MAR02664
   L-carnitine [cytosol] + L-oleoylcarnitine [mitochondria] -> L-carnitine [mitochondria] + L-oleoylcarnitine [cytosol]
   Genes: SLC22A9 or SLC22A1 or SLC25A20 or SLC25A29 or SLC22A4

116. (reversible)
   L-carnitine [mitochondria] + L-oleoylcarnitine [cytosol] -> L-carnitine [cytosol] + L-oleoylcarnitine [mitochondria]
   Genes: SLC22A9 or SLC22A1 or SLC25A20 or SLC25A29 or SLC22A4

117. (reversible)
   (9E)-octadecenoylcarnitine [mitochondria] + L-carnitine [cytosol] -> (9E)-octadecenoylcarnitine [cytosol] + L-carnitine [mitochondria]
   Genes: SLC22A9 or SLC22A1 or SLC25A20 or SLC25A29 or SLC22A4

118. Transport of (9E)-Octadecenoylcarnitine, Mitochondrial, EC 2.3.1.21
   (9E)-octadecenoylcarnitine [cytosol] <-> (9E)-octadecenoylcarnitine [mitochondria]
   Genes: SLC25A20

119. MAR02667
   (9E)-octadecenoylcarnitine [cytosol] + L-carnitine [mitochondria] -> (9E)-octadecenoylcarnitine [mitochondria] + L-carnitine [cytosol]
   Genes: SLC22A9 or SLC22A1 or SLC25A20 or SLC25A29 or SLC22A4

120. MAR02670
   L-carnitine [cytosol] + octadecenoylcarnitine(11) [mitochondria] -> L-carnitine [mitochondria] + octadecenoylcarnitine(11) [cytosol]
   Genes: SLC22A9 or SLC22A1 or SLC25A20 or SLC25A29 or SLC22A4

121. (reversible)
   L-carnitine [mitochondria] + octadecenoylcarnitine(11) [cytosol] -> L-carnitine [cytosol] + octadecenoylcarnitine(11) [mitochondria]
   Genes: SLC22A9 or SLC22A1 or SLC25A20 or SLC25A29 or SLC22A4

122. (reversible)
   (6Z,9Z)-octadecadienoylcarnitine [mitochondria] + L-carnitine [cytosol] -> (6Z,9Z)-octadecadienoylcarnitine [cytosol] + L-carnitine [mitochondria]
   Genes: SLC22A9 or SLC22A1 or SLC25A20 or SLC25A29 or SLC22A4

123. Transport into the Mitochondria (Carnitine), EC 4.4.1.5
   (6Z,9Z)-octadecadienoylcarnitine [cytosol] <-> (6Z,9Z)-octadecadienoylcarnitine [mitochondria]
   Genes: SLC25A20

124. MAR02673
   (6Z,9Z)-octadecadienoylcarnitine [cytosol] + L-carnitine [mitochondria] -> (6Z,9Z)-octadecadienoylcarnitine [mitochondria] + L-carnitine [cytosol]
   Genes: SLC22A9 or SLC22A1 or SLC25A20 or SLC25A29 or SLC22A4

125. MAR02676
   L-carnitine [cytosol] + nonadecanoylcarnitine [mitochondria] -> L-carnitine [mitochondria] + nonadecanoylcarnitine [cytosol]
   Genes: SLC22A9 or SLC22A1 or SLC25A20 or SLC25A29 or SLC22A4

126. (reversible)
   L-carnitine [mitochondria] + nonadecanoylcarnitine [cytosol] -> L-carnitine [cytosol] + nonadecanoylcarnitine [mitochondria]
   Genes: SLC22A9 or SLC22A1 or SLC25A20 or SLC25A29 or SLC22A4

127. MAR02679
   eicosanoylcarnitine [mitochondria] + L-carnitine [cytosol] -> eicosanoylcarnitine [cytosol] + L-carnitine [mitochondria]
   Genes: SLC22A9 or SLC22A1 or SLC25A20 or SLC25A29 or SLC22A4

128. Transport into the Mitochondria (Carnitine)
   eicosanoylcarnitine [cytosol] <-> eicosanoylcarnitine [mitochondria]
   Genes: SLC25A20

129. (reversible)
   eicosanoylcarnitine [cytosol] + L-carnitine [mitochondria] -> eicosanoylcarnitine [mitochondria] + L-carnitine [cytosol]
   Genes: SLC22A9 or SLC22A1 or SLC25A20 or SLC25A29 or SLC22A4

130. MAR02682
   eicosenoylcarnitine(7) [mitochondria] + L-carnitine [cytosol] -> eicosenoylcarnitine(7) [cytosol] + L-carnitine [mitochondria]
   Genes: SLC22A9 or SLC22A1 or SLC25A20 or SLC25A29 or SLC22A4

131. (reversible)
   eicosenoylcarnitine(7) [cytosol] + L-carnitine [mitochondria] -> eicosenoylcarnitine(7) [mitochondria] + L-carnitine [cytosol]
   Genes: SLC22A9 or SLC22A1 or SLC25A20 or SLC25A29 or SLC22A4

132. MAR02685
   eicosenoylcarnitine(9) [mitochondria] + L-carnitine [cytosol] -> eicosenoylcarnitine(9) [cytosol] + L-carnitine [mitochondria]
   Genes: SLC22A9 or SLC22A1 or SLC25A20 or SLC25A29 or SLC22A4

133. (reversible)
   eicosenoylcarnitine(9) [cytosol] + L-carnitine [mitochondria] -> eicosenoylcarnitine(9) [mitochondria] + L-carnitine [cytosol]
   Genes: SLC22A9 or SLC22A1 or SLC25A20 or SLC25A29 or SLC22A4

134. MAR02688
   eicosenoylcarnitine(11) [mitochondria] + L-carnitine [cytosol] -> eicosenoylcarnitine(11) [cytosol] + L-carnitine [mitochondria]
   Genes: SLC22A9 or SLC22A1 or SLC25A20 or SLC25A29 or SLC22A4

135. (reversible)
   eicosenoylcarnitine(11) [cytosol] + L-carnitine [mitochondria] -> eicosenoylcarnitine(11) [mitochondria] + L-carnitine [cytosol]
   Genes: SLC22A9 or SLC22A1 or SLC25A20 or SLC25A29 or SLC22A4

136. (reversible)
   (8Z,11Z)-eicosadienoylcarnitine [mitochondria] + L-carnitine [cytosol] -> (8Z,11Z)-eicosadienoylcarnitine [cytosol] + L-carnitine [mitochondria]
   Genes: SLC22A9 or SLC22A1 or SLC25A20 or SLC25A29 or SLC22A4

137. MAR02691
   (8Z,11Z)-eicosadienoylcarnitine [cytosol] + L-carnitine [mitochondria] -> (8Z,11Z)-eicosadienoylcarnitine [mitochondria] + L-carnitine [cytosol]
   Genes: SLC22A9 or SLC22A1 or SLC25A20 or SLC25A29 or SLC22A4

138. (reversible)
   (5Z,8Z,11Z)-eicosatrienoylcarnitine [mitochondria] + L-carnitine [cytosol] -> (5Z,8Z,11Z)-eicosatrienoylcarnitine [cytosol] + L-carnitine [mitochondria]
   Genes: SLC22A9 or SLC22A1 or SLC25A20 or SLC25A29 or SLC22A4

139. MAR02695
   (5Z,8Z,11Z)-eicosatrienoylcarnitine [cytosol] + L-carnitine [mitochondria] -> (5Z,8Z,11Z)-eicosatrienoylcarnitine [mitochondria] + L-carnitine [cytosol]
   Genes: SLC22A9 or SLC22A1 or SLC25A20 or SLC25A29 or SLC22A4

140. MAR02700
   heneicosanoylcarnitine [mitochondria] + L-carnitine [cytosol] -> heneicosanoylcarnitine [cytosol] + L-carnitine [mitochondria]
   Genes: SLC22A9 or SLC22A1 or SLC25A20 or SLC25A29 or SLC22A4

141. (reversible)
   heneicosanoylcarnitine [cytosol] + L-carnitine [mitochondria] -> heneicosanoylcarnitine [mitochondria] + L-carnitine [cytosol]
   Genes: SLC22A9 or SLC22A1 or SLC25A20 or SLC25A29 or SLC22A4

142. MAR02703
   docosanoylcarnitine [mitochondria] + L-carnitine [cytosol] -> docosanoylcarnitine [cytosol] + L-carnitine [mitochondria]
   Genes: SLC22A9 or SLC22A1 or SLC25A20 or SLC25A29 or SLC22A4

143. (reversible)
   docosanoylcarnitine [cytosol] + L-carnitine [mitochondria] -> docosanoylcarnitine [mitochondria] + L-carnitine [cytosol]
   Genes: SLC22A9 or SLC22A1 or SLC25A20 or SLC25A29 or SLC22A4

144. MAR02706
   docosenoylcarnitine [mitochondria] + L-carnitine [cytosol] -> docosenoylcarnitine [cytosol] + L-carnitine [mitochondria]
   Genes: SLC22A9 or SLC22A1 or SLC25A20 or SLC25A29 or SLC22A4

145. (reversible)
   docosenoylcarnitine [cytosol] + L-carnitine [mitochondria] -> docosenoylcarnitine [mitochondria] + L-carnitine [cytosol]
   Genes: SLC22A9 or SLC22A1 or SLC25A20 or SLC25A29 or SLC22A4

146. MAR02709
   docosenoylcarnitine(11) [mitochondria] + L-carnitine [cytosol] -> docosenoylcarnitine(11) [cytosol] + L-carnitine [mitochondria]
   Genes: SLC22A9 or SLC22A1 or SLC25A20 or SLC25A29 or SLC22A4

147. (reversible)
   docosenoylcarnitine(11) [cytosol] + L-carnitine [mitochondria] -> docosenoylcarnitine(11) [mitochondria] + L-carnitine [cytosol]
   Genes: SLC22A9 or SLC22A1 or SLC25A20 or SLC25A29 or SLC22A4

148. MAR02712
   L-carnitine [cytosol] + octadecatrienoylcarnitine [mitochondria] -> L-carnitine [mitochondria] + octadecatrienoylcarnitine [cytosol]
   Genes: SLC22A9 or SLC22A1 or SLC25A20 or SLC25A29 or SLC22A4

149. (reversible)
   L-carnitine [mitochondria] + octadecatrienoylcarnitine [cytosol] -> L-carnitine [cytosol] + octadecatrienoylcarnitine [mitochondria]
   Genes: SLC22A9 or SLC22A1 or SLC25A20 or SLC25A29 or SLC22A4

150. (reversible)
   (6Z,9Z,12Z,15Z)-octadecatetraenoylcarnitine [mitochondria] + L-carnitine [cytosol] -> (6Z,9Z,12Z,15Z)-octadecatetraenoylcarnitine [cytosol] + L-carnitine [mitochondria]
   Genes: SLC22A9 or SLC22A1 or SLC25A20 or SLC25A29 or SLC22A4

151. Transport into the Mitochondria (Carnitine), EC 2.4.99.7
   (6Z,9Z,12Z,15Z)-octadecatetraenoylcarnitine [cytosol] <-> (6Z,9Z,12Z,15Z)-octadecatetraenoylcarnitine [mitochondria]
   Genes: SLC25A20

152. MAR02715
   (6Z,9Z,12Z,15Z)-octadecatetraenoylcarnitine [cytosol] + L-carnitine [mitochondria] -> (6Z,9Z,12Z,15Z)-octadecatetraenoylcarnitine [mitochondria] + L-carnitine [cytosol]
   Genes: SLC22A9 or SLC22A1 or SLC25A20 or SLC25A29 or SLC22A4

153. (reversible)
   (8Z,11Z,14Z,17Z)-eicosatetraenoylcarnitine [mitochondria] + L-carnitine [cytosol] -> (8Z,11Z,14Z,17Z)-eicosatetraenoylcarnitine [cytosol] + L-carnitine [mitochondria]
   Genes: SLC22A9 or SLC22A1 or SLC25A20 or SLC25A29 or SLC22A4

154. Transport of 8Z,11Z,14Z,17Z-Eicosatetraenoylcarnitine, Mitochondrial
   (8Z,11Z,14Z,17Z)-eicosatetraenoylcarnitine [cytosol] <-> (8Z,11Z,14Z,17Z)-eicosatetraenoylcarnitine [mitochondria]
   Genes: SLC25A20

155. MAR02718
   (8Z,11Z,14Z,17Z)-eicosatetraenoylcarnitine [cytosol] + L-carnitine [mitochondria] -> (8Z,11Z,14Z,17Z)-eicosatetraenoylcarnitine [mitochondria] + L-carnitine [cytosol]
   Genes: SLC22A9 or SLC22A1 or SLC25A20 or SLC25A29 or SLC22A4

156. (reversible)
   (5Z,8Z,11Z,14Z,17Z)-eicosapentaenoylcarnitine [mitochondria] + L-carnitine [cytosol] -> (5Z,8Z,11Z,14Z,17Z)-eicosapentaenoylcarnitine [cytosol] + L-carnitine [mitochondria]
   Genes: SLC22A9 or SLC22A1 or SLC25A20 or SLC25A29 or SLC22A4

157. Transport into the Mitochondria (Carnitine), EC 1.11.1.7
   (5Z,8Z,11Z,14Z,17Z)-eicosapentaenoylcarnitine [cytosol] <-> (5Z,8Z,11Z,14Z,17Z)-eicosapentaenoylcarnitine [mitochondria]
   Genes: SLC25A20

158. MAR02722
   (5Z,8Z,11Z,14Z,17Z)-eicosapentaenoylcarnitine [cytosol] + L-carnitine [mitochondria] -> (5Z,8Z,11Z,14Z,17Z)-eicosapentaenoylcarnitine [mitochondria] + L-carnitine [cytosol]
   Genes: SLC22A9 or SLC22A1 or SLC25A20 or SLC25A29 or SLC22A4

159. (reversible)
   (7Z,10Z,13Z,16Z,19Z)-docosapentaenoylcarnitine [mitochondria] + L-carnitine [cytosol] -> (7Z,10Z,13Z,16Z,19Z)-docosapentaenoylcarnitine [cytosol] + L-carnitine [mitochondria]
   Genes: SLC22A9 or SLC22A1 or SLC25A20 or SLC25A29 or SLC22A4

160. Transport into the Mitochondria (Carnitine)
   (7Z,10Z,13Z,16Z,19Z)-docosapentaenoylcarnitine [cytosol] <-> (7Z,10Z,13Z,16Z,19Z)-docosapentaenoylcarnitine [mitochondria]
   Genes: SLC25A20

161. MAR02727
   (7Z,10Z,13Z,16Z,19Z)-docosapentaenoylcarnitine [cytosol] + L-carnitine [mitochondria] -> (7Z,10Z,13Z,16Z,19Z)-docosapentaenoylcarnitine [mitochondria] + L-carnitine [cytosol]
   Genes: SLC22A9 or SLC22A1 or SLC25A20 or SLC25A29 or SLC22A4

162. MAR02731
   docosahexaenoylcarnitine [mitochondria] + L-carnitine [cytosol] -> docosahexaenoylcarnitine [cytosol] + L-carnitine [mitochondria]
   Genes: SLC22A9 or SLC22A1 or SLC25A20 or SLC25A29 or SLC22A4

163. C226 Transport into the Mitochondria
   docosahexaenoylcarnitine [cytosol] <-> docosahexaenoylcarnitine [mitochondria]

164. (reversible)
   docosahexaenoylcarnitine [cytosol] + L-carnitine [mitochondria] -> docosahexaenoylcarnitine [mitochondria] + L-carnitine [cytosol]
   Genes: SLC22A9 or SLC22A1 or SLC25A20 or SLC25A29 or SLC22A4

165. (reversible)
   (11Z,14Z,17Z)-eicosatrienoylcarnitine [mitochondria] + L-carnitine [cytosol] -> (11Z,14Z,17Z)-eicosatrienoylcarnitine [cytosol] + L-carnitine [mitochondria]
   Genes: SLC22A9 or SLC22A1 or SLC25A20 or SLC25A29 or SLC22A4

166. MAR02734
   (11Z,14Z,17Z)-eicosatrienoylcarnitine [cytosol] + L-carnitine [mitochondria] -> (11Z,14Z,17Z)-eicosatrienoylcarnitine [mitochondria] + L-carnitine [cytosol]
   Genes: SLC22A9 or SLC22A1 or SLC25A20 or SLC25A29 or SLC22A4

167. (reversible)
   13,16,19-docosatrienoylcarnitine [mitochondria] + L-carnitine [cytosol] -> 13,16,19-docosatrienoylcarnitine [cytosol] + L-carnitine [mitochondria]
   Genes: SLC22A9 or SLC22A1 or SLC25A20 or SLC25A29 or SLC22A4

168. MAR02737
   13,16,19-docosatrienoylcarnitine [cytosol] + L-carnitine [mitochondria] -> 13,16,19-docosatrienoylcarnitine [mitochondria] + L-carnitine [cytosol]
   Genes: SLC22A9 or SLC22A1 or SLC25A20 or SLC25A29 or SLC22A4

169. (reversible)
   10,13,16,19-docosatetraenoylcarnitine [mitochondria] + L-carnitine [cytosol] -> 10,13,16,19-docosatetraenoylcarnitine [cytosol] + L-carnitine [mitochondria]
   Genes: SLC22A9 or SLC22A1 or SLC25A20 or SLC25A29 or SLC22A4

170. MAR02740
   10,13,16,19-docosatetraenoylcarnitine [cytosol] + L-carnitine [mitochondria] -> 10,13,16,19-docosatetraenoylcarnitine [mitochondria] + L-carnitine [cytosol]
   Genes: SLC22A9 or SLC22A1 or SLC25A20 or SLC25A29 or SLC22A4

171. MAR02744
   L-carnitine [cytosol] + linoleic-carnitine [mitochondria] -> L-carnitine [mitochondria] + linoleic-carnitine [cytosol]
   Genes: SLC22A9 or SLC22A1 or SLC25A20 or SLC25A29 or SLC22A4

172. (reversible)
   L-carnitine [mitochondria] + linoleic-carnitine [cytosol] -> L-carnitine [cytosol] + linoleic-carnitine [mitochondria]
   Genes: SLC22A9 or SLC22A1 or SLC25A20 or SLC25A29 or SLC22A4

173. MAR02748
   gamma-linolenoylcarnitine [mitochondria] + L-carnitine [cytosol] -> gamma-linolenoylcarnitine [cytosol] + L-carnitine [mitochondria]
   Genes: SLC22A9 or SLC22A1 or SLC25A20 or SLC25A29 or SLC22A4

174. Transport into the Mitochondria (Carnitine)
   gamma-linolenoylcarnitine [cytosol] <-> gamma-linolenoylcarnitine [mitochondria]
   Genes: SLC25A20

175. (reversible)
   gamma-linolenoylcarnitine [cytosol] + L-carnitine [mitochondria] -> gamma-linolenoylcarnitine [mitochondria] + L-carnitine [cytosol]
   Genes: SLC22A9 or SLC22A1 or SLC25A20 or SLC25A29 or SLC22A4

176. MAR02753
   eicosatrienoylcarnitine [mitochondria] + L-carnitine [cytosol] -> eicosatrienoylcarnitine [cytosol] + L-carnitine [mitochondria]
   Genes: SLC22A9 or SLC22A1 or SLC25A20 or SLC25A29 or SLC22A4

177. Transport into the Mitochondria (Carnitine)
   eicosatrienoylcarnitine [cytosol] <-> eicosatrienoylcarnitine [mitochondria]
   Genes: SLC25A20

178. (reversible)
   eicosatrienoylcarnitine [cytosol] + L-carnitine [mitochondria] -> eicosatrienoylcarnitine [mitochondria] + L-carnitine [cytosol]
   Genes: SLC22A9 or SLC22A1 or SLC25A20 or SLC25A29 or SLC22A4

179. MAR02760
   L-carnitine [cytosol] + ocosatetraenoylcarnitine [mitochondria] -> L-carnitine [mitochondria] + ocosatetraenoylcarnitine [cytosol]
   Genes: SLC22A9 or SLC22A1 or SLC25A20 or SLC25A29 or SLC22A4

180. (reversible)
   L-carnitine [mitochondria] + ocosatetraenoylcarnitine [cytosol] -> L-carnitine [cytosol] + ocosatetraenoylcarnitine [mitochondria]
   Genes: SLC22A9 or SLC22A1 or SLC25A20 or SLC25A29 or SLC22A4

181. (reversible)
   (4Z,7Z,10Z,13Z,16Z)-docosapentaenoylcarnitine [mitochondria] + L-carnitine [cytosol] -> (4Z,7Z,10Z,13Z,16Z)-docosapentaenoylcarnitine [cytosol] + L-carnitine [mitochondria]
   Genes: SLC22A9 or SLC22A1 or SLC25A20 or SLC25A29 or SLC22A4

182. Transport into the Mitochondria (Carnitine), EC 3.5.4.12
   (4Z,7Z,10Z,13Z,16Z)-docosapentaenoylcarnitine [cytosol] <-> (4Z,7Z,10Z,13Z,16Z)-docosapentaenoylcarnitine [mitochondria]
   Genes: SLC25A20

183. MAR02764
   (4Z,7Z,10Z,13Z,16Z)-docosapentaenoylcarnitine [cytosol] + L-carnitine [mitochondria] -> (4Z,7Z,10Z,13Z,16Z)-docosapentaenoylcarnitine [mitochondria] + L-carnitine [cytosol]
   Genes: SLC22A9 or SLC22A1 or SLC25A20 or SLC25A29 or SLC22A4

Subsystem: Transport